proline degradation in Arabidopsis thaliana
Subsystem of Arnold2014_fum2_Cntl_Loopless_100220 (HAHerrmann/FluxSamplingCol0Fum2), a genome-scale metabolic model of Arabidopsis thaliana. It holds 5 reactions and 3 genes.

- NAD+ + Proline -> NADH + 1-Pyrroline-5-carboxylate + 2 H+, proton in the mitochondrion. Pro dehydrogenase (EC 1.5.99.8), encoded by ERD5 or AT5G38710.
- 2 H2O, water + 1-Pyrroline-5-carboxylate + NAD+ -> H+, proton + Glutamate + NADH in the mitochondrion. P5C dehydrogenase (EC 1.5.1.12), encoded by ALDH12A1.
- 2 H2O, water + 1-Pyrroline-5-carboxylate + NADP+ -> H+, proton + Glutamate + NADPH in the mitochondrion. P5C dehydrogenase (EC 1.5.1.12), encoded by ALDH12A1. Closed in the default model.
- NADP+ + Proline -> 2 H+, proton + NADPH + 1-Pyrroline-5-carboxylate in the mitochondrion. Pro dehydrogenase (EC 1.5.99.8), encoded by ERD5 or AT5G38710.
- 1-Pyrroline-5-carboxylate + NAD+ + 2 H2O, water -> H+, proton + Glutamate + NADH in the chloroplast. P5C dehydrogenase (EC 1.5.1.12), encoded by ALDH12A1. Closed in the default model.